Biosynthesis of unsaturated fatty acids - Xanthomonas citri pv. citri MN11
KEGG pathway xcr01040
Organism: Xanthomonas citri pv. citri MN11 (Prokaryotes > Bacteria > other Gammaproteobacteria > Xanthomonas)
Projected from a reference pathway through KEGG orthologs, so not all of it need apply to this organism.
Class: Metabolism > Lipid metabolism

Reactions:
Palmitoyl-CoA => Hexadecanoic acid. Palmitoyl-CoA + H2O <=> CoA + Hexadecanoic acid (R01274, EC 3.1.2.2, 3.1.2.20, 3.1.2.-). Catalysed by acyl-CoA thioesterase I: J163_00956; acyl-CoA thioesterase II: J163_01381.
Stearoyl-CoA => Oleoyl-CoA. Stearoyl-CoA + 2 Ferrocytochrome b5 + Oxygen + 2 H+ <=> Oleoyl-CoA + 2 Ferricytochrome b5 + 2 H2O (R02222, EC 1.14.19.1). Catalysed by stearoyl-CoA desaturase (Delta-9 desaturase): J163_01521, J163_00293.
Links Stearoyl-CoA and Oleoyl-CoA. Stearoyl-CoA + NADPH + H+ + Oxygen <=> Oleoyl-CoA + NADP+ + 2 H2O (R12048, EC 1.14.19.-). Catalysed by NADPH-dependent stearoyl-CoA 9-desaturase: J163_04086; stearoyl-CoA 9-desaturase NADPH oxidoreductase: J163_04087.
Palmitoyl-CoA => Palmitoleoyl-CoA. Palmitoyl-CoA + 2 Ferrocytochrome b5 + Oxygen + 2 H+ <=> Palmitoleoyl-CoA + 2 Ferricytochrome b5 + 2 H2O (R12173, EC 1.14.19.1). Catalysed by stearoyl-CoA desaturase (Delta-9 desaturase): J163_01521, J163_00293.
